# Ethanolamine-phosphate cytidylyltransferase (gene PCYT2, UniProt Q99447, HMDBP00738, locus 17q25.3); also called CTP:phosphoethanolamine cytidylyltransferase, Phosphorylethanolamine transferase (part 2 of 7)

Organism: Homo sapiens

## Pathways
Phosphatidylcholine Biosynthesis PC(18:3(6Z,9Z,12Z)/15:0) (SMP14478); Phosphatidylcholine Biosynthesis PC(18:3(6Z,9Z,12Z)/16:0) (SMP14479); Phosphatidylcholine Biosynthesis PC(18:3(6Z,9Z,12Z)/16:1(9Z)) (SMP14480); Phosphatidylcholine Biosynthesis PC(18:3(6Z,9Z,12Z)/18:0) (SMP14481); Phosphatidylcholine Biosynthesis PC(18:3(6Z,9Z,12Z)/18:1(11Z)) (SMP14482); Phosphatidylcholine Biosynthesis PC(18:3(6Z,9Z,12Z)/18:1(9Z)) (SMP14483); Phosphatidylcholine Biosynthesis PC(18:3(6Z,9Z,12Z)/18:2(9Z,12Z)) (SMP14484); Phosphatidylcholine Biosynthesis PC(18:3(6Z,9Z,12Z)/18:3(6Z,9Z,12Z)) (SMP14485); Phosphatidylcholine Biosynthesis PC(18:3(6Z,9Z,12Z)/18:3(9Z,12Z,15Z)) (SMP14486); Phosphatidylcholine Biosynthesis PC(18:3(6Z,9Z,12Z)/18:4(6Z,9Z,12Z,15Z)) (SMP14487); Phosphatidylcholine Biosynthesis PC(18:3(6Z,9Z,12Z)/20:0) (SMP14488); Phosphatidylcholine Biosynthesis PC(18:3(6Z,9Z,12Z)/20:1(11Z)) (SMP14489); Phosphatidylcholine Biosynthesis PC(18:3(6Z,9Z,12Z)/20:2(11Z,14Z)) (SMP14490); Phosphatidylcholine Biosynthesis PC(18:3(6Z,9Z,12Z)/20:3(5Z,8Z,11Z)) (SMP14491); Phosphatidylcholine Biosynthesis PC(18:3(6Z,9Z,12Z)/20:3(8Z,11Z,14Z)) (SMP14492); Phosphatidylcholine Biosynthesis PC(18:3(6Z,9Z,12Z)/20:4(5Z,8Z,11Z,14Z)) (SMP14493); Phosphatidylcholine Biosynthesis PC(18:3(6Z,9Z,12Z)/20:4(8Z,11Z,14Z,17Z)) (SMP14494); Phosphatidylcholine Biosynthesis PC(18:3(6Z,9Z,12Z)/20:5(5Z,8Z,11Z,14Z,17Z)) (SMP14495); Phosphatidylcholine Biosynthesis PC(18:3(6Z,9Z,12Z)/22:0) (SMP14496); Phosphatidylcholine Biosynthesis PC(18:3(6Z,9Z,12Z)/22:1(13Z)) (SMP14497); Phosphatidylcholine Biosynthesis PC(18:3(6Z,9Z,12Z)/22:2(13Z,16Z)) (SMP14498); Phosphatidylcholine Biosynthesis PC(18:3(6Z,9Z,12Z)/22:4(7Z,10Z,13Z,16Z)) (SMP14499); Phosphatidylcholine Biosynthesis PC(18:3(6Z,9Z,12Z)/22:5(4Z,7Z,10Z,13Z,16Z)) (SMP14500); Phosphatidylcholine Biosynthesis PC(18:3(6Z,9Z,12Z)/22:5(7Z,10Z,13Z,16Z,19Z)) (SMP14501); Phosphatidylcholine Biosynthesis PC(18:3(6Z,9Z,12Z)/22:6(4Z,7Z,10Z,13Z,16Z,19Z)) (SMP14502); Phosphatidylcholine Biosynthesis PC(18:3(6Z,9Z,12Z)/24:0) (SMP14503); Phosphatidylcholine Biosynthesis PC(18:3(6Z,9Z,12Z)/24:1(15Z)) (SMP14504); Phosphatidylcholine Biosynthesis PC(18:3(9Z,12Z,15Z)/14:0) (SMP14505); Phosphatidylcholine Biosynthesis PC(18:3(9Z,12Z,15Z)/14:1(9Z)) (SMP14506); Phosphatidylcholine Biosynthesis PC(18:3(9Z,12Z,15Z)/15:0) (SMP14507); Phosphatidylcholine Biosynthesis PC(18:3(9Z,12Z,15Z)/16:0) (SMP14508); Phosphatidylcholine Biosynthesis PC(18:3(9Z,12Z,15Z)/16:1(9Z)) (SMP14509); Phosphatidylcholine Biosynthesis PC(18:3(9Z,12Z,15Z)/18:0) (SMP14510); Phosphatidylcholine Biosynthesis PC(18:3(9Z,12Z,15Z)/18:1(11Z)) (SMP14511); Phosphatidylcholine Biosynthesis PC(18:3(9Z,12Z,15Z)/18:1(9Z)) (SMP14512); Phosphatidylcholine Biosynthesis PC(18:3(9Z,12Z,15Z)/18:2(9Z,12Z)) (SMP14513); Phosphatidylcholine Biosynthesis PC(18:3(9Z,12Z,15Z)/18:3(6Z,9Z,12Z)) (SMP14514); Phosphatidylcholine Biosynthesis PC(18:3(9Z,12Z,15Z)/18:3(9Z,12Z,15Z)) (SMP14515); Phosphatidylcholine Biosynthesis PC(18:3(9Z,12Z,15Z)/18:4(6Z,9Z,12Z,15Z)) (SMP14516); Phosphatidylcholine Biosynthesis PC(18:3(9Z,12Z,15Z)/20:0) (SMP14517); Phosphatidylcholine Biosynthesis PC(18:3(9Z,12Z,15Z)/20:1(11Z)) (SMP14518); Phosphatidylcholine Biosynthesis PC(18:3(9Z,12Z,15Z)/20:2(11Z,14Z)) (SMP14519); Phosphatidylcholine Biosynthesis PC(18:3(9Z,12Z,15Z)/20:3(5Z,8Z,11Z)) (SMP14520); Phosphatidylcholine Biosynthesis PC(18:3(9Z,12Z,15Z)/20:3(8Z,11Z,14Z)) (SMP14521); Phosphatidylcholine Biosynthesis PC(18:3(9Z,12Z,15Z)/20:4(5Z,8Z,11Z,14Z)) (SMP14522); Phosphatidylcholine Biosynthesis PC(18:3(9Z,12Z,15Z)/20:4(8Z,11Z,14Z,17Z)) (SMP14523); Phosphatidylcholine Biosynthesis PC(18:3(9Z,12Z,15Z)/20:5(5Z,8Z,11Z,14Z,17Z)) (SMP14524); Phosphatidylcholine Biosynthesis PC(18:3(9Z,12Z,15Z)/22:0) (SMP14525); Phosphatidylcholine Biosynthesis PC(18:3(9Z,12Z,15Z)/22:1(13Z)) (SMP14526); Phosphatidylcholine Biosynthesis PC(18:3(9Z,12Z,15Z)/22:2(13Z,16Z)) (SMP14527); Phosphatidylcholine Biosynthesis PC(18:3(9Z,12Z,15Z)/22:4(7Z,10Z,13Z,16Z)) (SMP14528); Phosphatidylcholine Biosynthesis PC(18:3(9Z,12Z,15Z)/22:5(4Z,7Z,10Z,13Z,16Z)) (SMP14529); Phosphatidylcholine Biosynthesis PC(18:3(9Z,12Z,15Z)/22:5(7Z,10Z,13Z,16Z,19Z)) (SMP14530); Phosphatidylcholine Biosynthesis PC(18:3(9Z,12Z,15Z)/22:6(4Z,7Z,10Z,13Z,16Z,19Z)) (SMP14531); Phosphatidylcholine Biosynthesis PC(18:3(9Z,12Z,15Z)/24:0) (SMP14532); Phosphatidylcholine Biosynthesis PC(18:3(9Z,12Z,15Z)/24:1(15Z)) (SMP14533); Phosphatidylcholine Biosynthesis PC(18:4(6Z,9Z,12Z,15Z)/14:0) (SMP14534); Phosphatidylcholine Biosynthesis PC(18:4(6Z,9Z,12Z,15Z)/14:1(9Z)) (SMP14535); Phosphatidylcholine Biosynthesis PC(18:4(6Z,9Z,12Z,15Z)/15:0) (SMP14536); Phosphatidylcholine Biosynthesis PC(18:4(6Z,9Z,12Z,15Z)/16:0) (SMP14537); Phosphatidylcholine Biosynthesis PC(18:4(6Z,9Z,12Z,15Z)/16:1(9Z)) (SMP14538); Phosphatidylcholine Biosynthesis PC(18:4(6Z,9Z,12Z,15Z)/18:0) (SMP14539); Phosphatidylcholine Biosynthesis PC(18:4(6Z,9Z,12Z,15Z)/18:1(11Z)) (SMP14540); Phosphatidylcholine Biosynthesis PC(18:4(6Z,9Z,12Z,15Z)/18:1(9Z)) (SMP14541); Phosphatidylcholine Biosynthesis PC(18:4(6Z,9Z,12Z,15Z)/18:2(9Z,12Z)) (SMP14542); Phosphatidylcholine Biosynthesis PC(18:4(6Z,9Z,12Z,15Z)/18:3(6Z,9Z,12Z)) (SMP14543); Phosphatidylcholine Biosynthesis PC(18:4(6Z,9Z,12Z,15Z)/18:3(9Z,12Z,15Z)) (SMP14544); Phosphatidylcholine Biosynthesis PC(18:4(6Z,9Z,12Z,15Z)/18:4(6Z,9Z,12Z,15Z)) (SMP14545); Phosphatidylcholine Biosynthesis PC(18:4(6Z,9Z,12Z,15Z)/20:0) (SMP14546); Phosphatidylcholine Biosynthesis PC(18:4(6Z,9Z,12Z,15Z)/20:1(11Z)) (SMP14547); Phosphatidylcholine Biosynthesis PC(18:4(6Z,9Z,12Z,15Z)/20:2(11Z,14Z)) (SMP14548); Phosphatidylcholine Biosynthesis PC(18:4(6Z,9Z,12Z,15Z)/20:3(5Z,8Z,11Z)) (SMP14549); Phosphatidylcholine Biosynthesis PC(18:4(6Z,9Z,12Z,15Z)/20:3(8Z,11Z,14Z)) (SMP14550); Phosphatidylcholine Biosynthesis PC(18:4(6Z,9Z,12Z,15Z)/20:4(5Z,8Z,11Z,14Z)) (SMP14551); Phosphatidylcholine Biosynthesis PC(18:4(6Z,9Z,12Z,15Z)/20:4(8Z,11Z,14Z,17Z)) (SMP14552); Phosphatidylcholine Biosynthesis PC(18:4(6Z,9Z,12Z,15Z)/20:5(5Z,8Z,11Z,14Z,17Z)) (SMP14553); Phosphatidylcholine Biosynthesis PC(18:4(6Z,9Z,12Z,15Z)/22:0) (SMP14554); Phosphatidylcholine Biosynthesis PC(18:4(6Z,9Z,12Z,15Z)/22:1(13Z)) (SMP14555); Phosphatidylcholine Biosynthesis PC(18:4(6Z,9Z,12Z,15Z)/22:2(13Z,16Z)) (SMP14556); Phosphatidylcholine Biosynthesis PC(18:4(6Z,9Z,12Z,15Z)/22:4(7Z,10Z,13Z,16Z)) (SMP14557); Phosphatidylcholine Biosynthesis PC(18:4(6Z,9Z,12Z,15Z)/22:5(4Z,7Z,10Z,13Z,16Z)) (SMP14558); Phosphatidylcholine Biosynthesis PC(18:4(6Z,9Z,12Z,15Z)/22:5(7Z,10Z,13Z,16Z,19Z)) (SMP14559); Phosphatidylcholine Biosynthesis PC(18:4(6Z,9Z,12Z,15Z)/22:6(4Z,7Z,10Z,13Z,16Z,19Z)) (SMP14560); Phosphatidylcholine Biosynthesis PC(18:4(6Z,9Z,12Z,15Z)/24:0) (SMP14561); Phosphatidylcholine Biosynthesis PC(18:4(6Z,9Z,12Z,15Z)/24:1(15Z)) (SMP14562); Phosphatidylcholine Biosynthesis PC(20:0/14:0) (SMP14563); Phosphatidylcholine Biosynthesis PC(20:0/14:1(9Z)) (SMP14564); Phosphatidylcholine Biosynthesis PC(20:0/15:0) (SMP14565); Phosphatidylcholine Biosynthesis PC(20:0/16:0) (SMP14566); Phosphatidylcholine Biosynthesis PC(20:0/16:1(9Z)) (SMP14567); Phosphatidylcholine Biosynthesis PC(20:0/18:0) (SMP14568); Phosphatidylcholine Biosynthesis PC(20:0/18:1(11Z)) (SMP14569); Phosphatidylcholine Biosynthesis PC(20:0/18:1(9Z)) (SMP14570); Phosphatidylcholine Biosynthesis PC(20:0/18:2(9Z,12Z)) (SMP14571); Phosphatidylcholine Biosynthesis PC(20:0/18:3(6Z,9Z,12Z)) (SMP14572); Phosphatidylcholine Biosynthesis PC(20:0/18:3(9Z,12Z,15Z)) (SMP14573); Phosphatidylcholine Biosynthesis PC(20:0/18:4(6Z,9Z,12Z,15Z)) (SMP14574); Phosphatidylcholine Biosynthesis PC(20:0/20:0) (SMP14575); Phosphatidylcholine Biosynthesis PC(20:0/20:1(11Z)) (SMP14576); Phosphatidylcholine Biosynthesis PC(20:0/20:2(11Z,14Z)) (SMP14577); Phosphatidylcholine Biosynthesis PC(20:0/20:3(5Z,8Z,11Z)) (SMP14578); Phosphatidylcholine Biosynthesis PC(20:0/20:3(8Z,11Z,14Z)) (SMP14579); Phosphatidylcholine Biosynthesis PC(20:0/20:4(5Z,8Z,11Z,14Z)) (SMP14580); Phosphatidylcholine Biosynthesis PC(20:0/20:4(8Z,11Z,14Z,17Z)) (SMP14581); Phosphatidylcholine Biosynthesis PC(20:0/20:5(5Z,8Z,11Z,14Z,17Z)) (SMP14582); Phosphatidylcholine Biosynthesis PC(20:0/22:0) (SMP14583); Phosphatidylcholine Biosynthesis PC(20:0/22:1(13Z)) (SMP14584); Phosphatidylcholine Biosynthesis PC(20:0/22:2(13Z,16Z)) (SMP14585); Phosphatidylcholine Biosynthesis PC(20:0/22:4(7Z,10Z,13Z,16Z)) (SMP14586); Phosphatidylcholine Biosynthesis PC(20:0/22:5(4Z,7Z,10Z,13Z,16Z)) (SMP14587); Phosphatidylcholine Biosynthesis PC(20:0/22:5(7Z,10Z,13Z,16Z,19Z)) (SMP14588); Phosphatidylcholine Biosynthesis PC(20:0/22:6(4Z,7Z,10Z,13Z,16Z,19Z)) (SMP14589); Phosphatidylcholine Biosynthesis PC(20:0/24:0) (SMP14590); Phosphatidylcholine Biosynthesis PC(20:0/24:1(15Z)) (SMP14591); Phosphatidylcholine Biosynthesis PC(20:1(11Z)/14:0) (SMP14592); Phosphatidylcholine Biosynthesis PC(20:1(11Z)/14:1(9Z)) (SMP14593); Phosphatidylcholine Biosynthesis PC(20:1(11Z)/15:0) (SMP14594); Phosphatidylcholine Biosynthesis PC(20:1(11Z)/16:0) (SMP14595); Phosphatidylcholine Biosynthesis PC(20:1(11Z)/16:1(9Z)) (SMP14596); Phosphatidylcholine Biosynthesis PC(20:1(11Z)/18:0) (SMP14597); Phosphatidylcholine Biosynthesis PC(20:1(11Z)/18:1(11Z)) (SMP14598); Phosphatidylcholine Biosynthesis PC(20:1(11Z)/18:1(9Z)) (SMP14599); Phosphatidylcholine Biosynthesis PC(20:1(11Z)/18:2(9Z,12Z)) (SMP14600); Phosphatidylcholine Biosynthesis PC(20:1(11Z)/18:3(6Z,9Z,12Z)) (SMP14601); Phosphatidylcholine Biosynthesis PC(20:1(11Z)/18:3(9Z,12Z,15Z)) (SMP14602); Phosphatidylcholine Biosynthesis PC(20:1(11Z)/18:4(6Z,9Z,12Z,15Z)) (SMP14603); Phosphatidylcholine Biosynthesis PC(20:1(11Z)/20:0) (SMP14604); Phosphatidylcholine Biosynthesis PC(20:1(11Z)/20:1(11Z)) (SMP14605); Phosphatidylcholine Biosynthesis PC(20:1(11Z)/20:2(11Z,14Z)) (SMP14606); Phosphatidylcholine Biosynthesis PC(20:1(11Z)/20:3(5Z,8Z,11Z)) (SMP14607); Phosphatidylcholine Biosynthesis PC(20:1(11Z)/20:3(8Z,11Z,14Z)) (SMP14608); Phosphatidylcholine Biosynthesis PC(20:1(11Z)/20:4(5Z,8Z,11Z,14Z)) (SMP14609); Phosphatidylcholine Biosynthesis PC(20:1(11Z)/20:4(8Z,11Z,14Z,17Z)) (SMP14610); Phosphatidylcholine Biosynthesis PC(20:1(11Z)/20:5(5Z,8Z,11Z,14Z,17Z)) (SMP14611); Phosphatidylcholine Biosynthesis PC(20:1(11Z)/22:0) (SMP14612); Phosphatidylcholine Biosynthesis PC(20:1(11Z)/22:1(13Z)) (SMP14613); Phosphatidylcholine Biosynthesis PC(20:1(11Z)/22:2(13Z,16Z)) (SMP14614); Phosphatidylcholine Biosynthesis PC(20:1(11Z)/22:4(7Z,10Z,13Z,16Z)) (SMP14615); Phosphatidylcholine Biosynthesis PC(20:1(11Z)/22:5(4Z,7Z,10Z,13Z,16Z)) (SMP14616); Phosphatidylcholine Biosynthesis PC(20:1(11Z)/22:5(7Z,10Z,13Z,16Z,19Z)) (SMP14617); Phosphatidylcholine Biosynthesis PC(20:1(11Z)/22:6(4Z,7Z,10Z,13Z,16Z,19Z)) (SMP14618); Phosphatidylcholine Biosynthesis PC(20:1(11Z)/24:0) (SMP14619); Phosphatidylcholine Biosynthesis PC(20:1(11Z)/24:1(15Z)) (SMP14620); Phosphatidylcholine Biosynthesis PC(20:2(11Z,14Z)/14:0) (SMP14621); Phosphatidylcholine Biosynthesis PC(20:2(11Z,14Z)/14:1(9Z)) (SMP14622); Phosphatidylcholine Biosynthesis PC(20:2(11Z,14Z)/15:0) (SMP14623); Phosphatidylcholine Biosynthesis PC(20:2(11Z,14Z)/16:0) (SMP14624); Phosphatidylcholine Biosynthesis PC(20:2(11Z,14Z)/16:1(9Z)) (SMP14625); Phosphatidylcholine Biosynthesis PC(20:2(11Z,14Z)/18:0) (SMP14626); Phosphatidylcholine Biosynthesis PC(20:2(11Z,14Z)/18:1(11Z)) (SMP14627); Phosphatidylcholine Biosynthesis PC(20:2(11Z,14Z)/18:1(9Z)) (SMP14628); Phosphatidylcholine Biosynthesis PC(20:2(11Z,14Z)/18:2(9Z,12Z)) (SMP14629); Phosphatidylcholine Biosynthesis PC(20:2(11Z,14Z)/18:3(6Z,9Z,12Z)) (SMP14630); Phosphatidylcholine Biosynthesis PC(20:2(11Z,14Z)/18:3(9Z,12Z,15Z)) (SMP14631); Phosphatidylcholine Biosynthesis PC(20:2(11Z,14Z)/18:4(6Z,9Z,12Z,15Z)) (SMP14632); Phosphatidylcholine Biosynthesis PC(20:2(11Z,14Z)/20:0) (SMP14633); Phosphatidylcholine Biosynthesis PC(20:2(11Z,14Z)/20:1(11Z)) (SMP14634); Phosphatidylcholine Biosynthesis PC(20:2(11Z,14Z)/20:2(11Z,14Z)) (SMP14635); Phosphatidylcholine Biosynthesis PC(20:2(11Z,14Z)/20:3(5Z,8Z,11Z)) (SMP14636); Phosphatidylcholine Biosynthesis PC(20:2(11Z,14Z)/20:3(8Z,11Z,14Z)) (SMP14637); Phosphatidylcholine Biosynthesis PC(20:2(11Z,14Z)/20:4(5Z,8Z,11Z,14Z)) (SMP14638); Phosphatidylcholine Biosynthesis PC(20:2(11Z,14Z)/20:4(8Z,11Z,14Z,17Z)) (SMP14639); Phosphatidylcholine Biosynthesis PC(20:2(11Z,14Z)/20:5(5Z,8Z,11Z,14Z,17Z)) (SMP14640); Phosphatidylcholine Biosynthesis PC(20:2(11Z,14Z)/22:0) (SMP14641); Phosphatidylcholine Biosynthesis PC(20:2(11Z,14Z)/22:1(13Z)) (SMP14642); Phosphatidylcholine Biosynthesis PC(20:2(11Z,14Z)/22:2(13Z,16Z)) (SMP14643); Phosphatidylcholine Biosynthesis PC(20:2(11Z,14Z)/22:4(7Z,10Z,13Z,16Z)) (SMP14644); Phosphatidylcholine Biosynthesis PC(20:2(11Z,14Z)/22:5(4Z,7Z,10Z,13Z,16Z)) (SMP14645); Phosphatidylcholine Biosynthesis PC(20:2(11Z,14Z)/22:5(7Z,10Z,13Z,16Z,19Z)) (SMP14646); Phosphatidylcholine Biosynthesis PC(20:2(11Z,14Z)/22:6(4Z,7Z,10Z,13Z,16Z,19Z)) (SMP14647); Phosphatidylcholine Biosynthesis PC(20:2(11Z,14Z)/24:0) (SMP14648); Phosphatidylcholine Biosynthesis PC(20:2(11Z,14Z)/24:1(15Z)) (SMP14649); Phosphatidylcholine Biosynthesis PC(20:3(5Z,8Z,11Z)/14:0) (SMP14650); Phosphatidylcholine Biosynthesis PC(20:3(5Z,8Z,11Z)/14:1(9Z)) (SMP14651); Phosphatidylcholine Biosynthesis PC(20:3(5Z,8Z,11Z)/15:0) (SMP14652); Phosphatidylcholine Biosynthesis PC(20:3(5Z,8Z,11Z)/16:0) (SMP14653); Phosphatidylcholine Biosynthesis PC(20:3(5Z,8Z,11Z)/16:1(9Z)) (SMP14654); Phosphatidylcholine Biosynthesis PC(20:3(5Z,8Z,11Z)/18:0) (SMP14655); Phosphatidylcholine Biosynthesis PC(20:3(5Z,8Z,11Z)/18:1(11Z)) (SMP14656); Phosphatidylcholine Biosynthesis PC(20:3(5Z,8Z,11Z)/18:1(9Z)) (SMP14657); Phosphatidylcholine Biosynthesis PC(20:3(5Z,8Z,11Z)/18:2(9Z,12Z)) (SMP14658); Phosphatidylcholine Biosynthesis PC(20:3(5Z,8Z,11Z)/18:3(6Z,9Z,12Z)) (SMP14659); Phosphatidylcholine Biosynthesis PC(20:3(5Z,8Z,11Z)/18:3(9Z,12Z,15Z)) (SMP14660); Phosphatidylcholine Biosynthesis PC(20:3(5Z,8Z,11Z)/18:4(6Z,9Z,12Z,15Z)) (SMP14661); Phosphatidylcholine Biosynthesis PC(20:3(5Z,8Z,11Z)/20:0) (SMP14662); Phosphatidylcholine Biosynthesis PC(20:3(5Z,8Z,11Z)/20:1(11Z)) (SMP14663); Phosphatidylcholine Biosynthesis PC(20:3(5Z,8Z,11Z)/20:2(11Z,14Z)) (SMP14664); Phosphatidylcholine Biosynthesis PC(20:3(5Z,8Z,11Z)/20:3(5Z,8Z,11Z)) (SMP14665); Phosphatidylcholine Biosynthesis PC(20:3(5Z,8Z,11Z)/20:3(8Z,11Z,14Z)) (SMP14666); Phosphatidylcholine Biosynthesis PC(20:3(5Z,8Z,11Z)/20:4(5Z,8Z,11Z,14Z)) (SMP14667); Phosphatidylcholine Biosynthesis PC(20:3(5Z,8Z,11Z)/20:4(8Z,11Z,14Z,17Z)) (SMP14668); Phosphatidylcholine Biosynthesis PC(20:3(5Z,8Z,11Z)/20:5(5Z,8Z,11Z,14Z,17Z)) (SMP14669); Phosphatidylcholine Biosynthesis PC(20:3(5Z,8Z,11Z)/22:0) (SMP14670); Phosphatidylcholine Biosynthesis PC(20:3(5Z,8Z,11Z)/22:1(13Z)) (SMP14671); Phosphatidylcholine Biosynthesis PC(20:3(5Z,8Z,11Z)/22:2(13Z,16Z)) (SMP14672); Phosphatidylcholine Biosynthesis PC(20:3(5Z,8Z,11Z)/22:4(7Z,10Z,13Z,16Z)) (SMP14673); Phosphatidylcholine Biosynthesis PC(20:3(5Z,8Z,11Z)/22:5(4Z,7Z,10Z,13Z,16Z)) (SMP14674); Phosphatidylcholine Biosynthesis PC(20:3(5Z,8Z,11Z)/22:5(7Z,10Z,13Z,16Z,19Z)) (SMP14675); Phosphatidylcholine Biosynthesis PC(20:3(5Z,8Z,11Z)/22:6(4Z,7Z,10Z,13Z,16Z,19Z)) (SMP14676); Phosphatidylcholine Biosynthesis PC(20:3(5Z,8Z,11Z)/24:0) (SMP14677); Phosphatidylcholine Biosynthesis PC(20:3(5Z,8Z,11Z)/24:1(15Z)) (SMP14678); Phosphatidylcholine Biosynthesis PC(20:3(8Z,11Z,14Z)/14:0) (SMP14679); Phosphatidylcholine Biosynthesis PC(20:3(8Z,11Z,14Z)/14:1(9Z)) (SMP14680); Phosphatidylcholine Biosynthesis PC(20:3(8Z,11Z,14Z)/15:0) (SMP14681); Phosphatidylcholine Biosynthesis PC(20:3(8Z,11Z,14Z)/16:0) (SMP14682); Phosphatidylcholine Biosynthesis PC(20:3(8Z,11Z,14Z)/16:1(9Z)) (SMP14683); Phosphatidylcholine Biosynthesis PC(20:3(8Z,11Z,14Z)/18:0) (SMP14684); Phosphatidylcholine Biosynthesis PC(20:3(8Z,11Z,14Z)/18:1(11Z)) (SMP14685); Phosphatidylcholine Biosynthesis PC(20:3(8Z,11Z,14Z)/18:1(9Z)) (SMP14686); Phosphatidylcholine Biosynthesis PC(20:3(8Z,11Z,14Z)/18:2(9Z,12Z)) (SMP14687); Phosphatidylcholine Biosynthesis PC(20:3(8Z,11Z,14Z)/18:3(6Z,9Z,12Z)) (SMP14688); Phosphatidylcholine Biosynthesis PC(20:3(8Z,11Z,14Z)/18:3(9Z,12Z,15Z)) (SMP14689); Phosphatidylcholine Biosynthesis PC(20:3(8Z,11Z,14Z)/18:4(6Z,9Z,12Z,15Z)) (SMP14690); Phosphatidylcholine Biosynthesis PC(20:3(8Z,11Z,14Z)/20:0) (SMP14691); Phosphatidylcholine Biosynthesis PC(20:3(8Z,11Z,14Z)/20:1(11Z)) (SMP14692); Phosphatidylcholine Biosynthesis PC(20:3(8Z,11Z,14Z)/20:2(11Z,14Z)) (SMP14693); Phosphatidylcholine Biosynthesis PC(20:3(8Z,11Z,14Z)/20:3(5Z,8Z,11Z)) (SMP14694); Phosphatidylcholine Biosynthesis PC(20:3(8Z,11Z,14Z)/20:3(8Z,11Z,14Z)) (SMP14695); Phosphatidylcholine Biosynthesis PC(20:3(8Z,11Z,14Z)/20:4(5Z,8Z,11Z,14Z)) (SMP14696); Phosphatidylcholine Biosynthesis PC(20:3(8Z,11Z,14Z)/20:4(8Z,11Z,14Z,17Z)) (SMP14697); Phosphatidylcholine Biosynthesis PC(20:3(8Z,11Z,14Z)/20:5(5Z,8Z,11Z,14Z,17Z)) (SMP14698); Phosphatidylcholine Biosynthesis PC(20:3(8Z,11Z,14Z)/22:0) (SMP14699); Phosphatidylcholine Biosynthesis PC(20:3(8Z,11Z,14Z)/22:1(13Z)) (SMP14700); Phosphatidylcholine Biosynthesis PC(20:3(8Z,11Z,14Z)/22:2(13Z,16Z)) (SMP14701); Phosphatidylcholine Biosynthesis PC(20:3(8Z,11Z,14Z)/22:4(7Z,10Z,13Z,16Z)) (SMP14702); Phosphatidylcholine Biosynthesis PC(20:3(8Z,11Z,14Z)/22:5(4Z,7Z,10Z,13Z,16Z)) (SMP14703); Phosphatidylcholine Biosynthesis PC(20:3(8Z,11Z,14Z)/22:5(7Z,10Z,13Z,16Z,19Z)) (SMP14704); Phosphatidylcholine Biosynthesis PC(20:3(8Z,11Z,14Z)/22:6(4Z,7Z,10Z,13Z,16Z,19Z)) (SMP14705); Phosphatidylcholine Biosynthesis PC(20:3(8Z,11Z,14Z)/24:0) (SMP14706); Phosphatidylcholine Biosynthesis PC(20:3(8Z,11Z,14Z)/24:1(15Z)) (SMP14707); Phosphatidylcholine Biosynthesis PC(20:4(5Z,8Z,11Z,14Z)/14:0) (SMP14708); Phosphatidylcholine Biosynthesis PC(20:4(5Z,8Z,11Z,14Z)/14:1(9Z)) (SMP14709); Phosphatidylcholine Biosynthesis PC(20:4(5Z,8Z,11Z,14Z)/15:0) (SMP14710); Phosphatidylcholine Biosynthesis PC(20:4(5Z,8Z,11Z,14Z)/16:0) (SMP14711); Phosphatidylcholine Biosynthesis PC(20:4(5Z,8Z,11Z,14Z)/16:1(9Z)) (SMP14712); Phosphatidylcholine Biosynthesis PC(20:4(5Z,8Z,11Z,14Z)/18:0) (SMP14713); Phosphatidylcholine Biosynthesis PC(20:4(5Z,8Z,11Z,14Z)/18:1(11Z)) (SMP14714); Phosphatidylcholine Biosynthesis PC(20:4(5Z,8Z,11Z,14Z)/18:1(9Z)) (SMP14715); Phosphatidylcholine Biosynthesis PC(20:4(5Z,8Z,11Z,14Z)/18:2(9Z,12Z)) (SMP14716); Phosphatidylcholine Biosynthesis PC(20:4(5Z,8Z,11Z,14Z)/18:3(6Z,9Z,12Z)) (SMP14717); Phosphatidylcholine Biosynthesis PC(20:4(5Z,8Z,11Z,14Z)/18:3(9Z,12Z,15Z)) (SMP14718); Phosphatidylcholine Biosynthesis PC(20:4(5Z,8Z,11Z,14Z)/18:4(6Z,9Z,12Z,15Z)) (SMP14719); Phosphatidylcholine Biosynthesis PC(20:4(5Z,8Z,11Z,14Z)/20:0) (SMP14720); Phosphatidylcholine Biosynthesis PC(20:4(5Z,8Z,11Z,14Z)/20:1(11Z)) (SMP14721); Phosphatidylcholine Biosynthesis PC(20:4(5Z,8Z,11Z,14Z)/20:2(11Z,14Z)) (SMP14722); Phosphatidylcholine Biosynthesis PC(20:4(5Z,8Z,11Z,14Z)/20:3(5Z,8Z,11Z)) (SMP14723); Phosphatidylcholine Biosynthesis PC(20:4(5Z,8Z,11Z,14Z)/20:3(8Z,11Z,14Z)) (SMP14724); Phosphatidylcholine Biosynthesis PC(20:4(5Z,8Z,11Z,14Z)/20:4(5Z,8Z,11Z,14Z)) (SMP14725); Phosphatidylcholine Biosynthesis PC(20:4(5Z,8Z,11Z,14Z)/20:4(8Z,11Z,14Z,17Z)) (SMP14726); Phosphatidylcholine Biosynthesis PC(20:4(5Z,8Z,11Z,14Z)/20:5(5Z,8Z,11Z,14Z,17Z)) (SMP14727); Phosphatidylcholine Biosynthesis PC(20:4(5Z,8Z,11Z,14Z)/22:0) (SMP14728); Phosphatidylcholine Biosynthesis PC(20:4(5Z,8Z,11Z,14Z)/22:1(13Z)) (SMP14729); Phosphatidylcholine Biosynthesis PC(20:4(5Z,8Z,11Z,14Z)/22:2(13Z,16Z)) (SMP14730); Phosphatidylcholine Biosynthesis PC(20:4(5Z,8Z,11Z,14Z)/22:4(7Z,10Z,13Z,16Z)) (SMP14731); Phosphatidylcholine Biosynthesis PC(20:4(5Z,8Z,11Z,14Z)/22:5(4Z,7Z,10Z,13Z,16Z)) (SMP14732); Phosphatidylcholine Biosynthesis PC(20:4(5Z,8Z,11Z,14Z)/22:5(7Z,10Z,13Z,16Z,19Z)) (SMP14733); Phosphatidylcholine Biosynthesis PC(20:4(5Z,8Z,11Z,14Z)/22:6(4Z,7Z,10Z,13Z,16Z,19Z)) (SMP14734); Phosphatidylcholine Biosynthesis PC(20:4(5Z,8Z,11Z,14Z)/24:0) (SMP14735); Phosphatidylcholine Biosynthesis PC(20:4(5Z,8Z,11Z,14Z)/24:1(15Z)) (SMP14736); Phosphatidylcholine Biosynthesis PC(20:4(8Z,11Z,14Z,17Z)/14:0) (SMP14737); Phosphatidylcholine Biosynthesis PC(20:4(8Z,11Z,14Z,17Z)/14:1(9Z)) (SMP14738); Phosphatidylcholine Biosynthesis PC(20:4(8Z,11Z,14Z,17Z)/15:0) (SMP14739); Phosphatidylcholine Biosynthesis PC(20:4(8Z,11Z,14Z,17Z)/16:0) (SMP14740); Phosphatidylcholine Biosynthesis PC(20:4(8Z,11Z,14Z,17Z)/16:1(9Z)) (SMP14741); Phosphatidylcholine Biosynthesis PC(20:4(8Z,11Z,14Z,17Z)/18:0) (SMP14742); Phosphatidylcholine Biosynthesis PC(20:4(8Z,11Z,14Z,17Z)/18:1(11Z)) (SMP14743); Phosphatidylcholine Biosynthesis PC(20:4(8Z,11Z,14Z,17Z)/18:1(9Z)) (SMP14744); Phosphatidylcholine Biosynthesis PC(20:4(8Z,11Z,14Z,17Z)/18:2(9Z,12Z)) (SMP14745); Phosphatidylcholine Biosynthesis PC(20:4(8Z,11Z,14Z,17Z)/18:3(6Z,9Z,12Z)) (SMP14746); Phosphatidylcholine Biosynthesis PC(20:4(8Z,11Z,14Z,17Z)/18:3(9Z,12Z,15Z)) (SMP14747); Phosphatidylcholine Biosynthesis PC(20:4(8Z,11Z,14Z,17Z)/18:4(6Z,9Z,12Z,15Z)) (SMP14748); Phosphatidylcholine Biosynthesis PC(20:4(8Z,11Z,14Z,17Z)/20:0) (SMP14749); Phosphatidylcholine Biosynthesis PC(20:4(8Z,11Z,14Z,17Z)/20:1(11Z)) (SMP14750); Phosphatidylcholine Biosynthesis PC(20:4(8Z,11Z,14Z,17Z)/20:2(11Z,14Z)) (SMP14751); Phosphatidylcholine Biosynthesis PC(20:4(8Z,11Z,14Z,17Z)/20:3(5Z,8Z,11Z)) (SMP14752); Phosphatidylcholine Biosynthesis PC(20:4(8Z,11Z,14Z,17Z)/20:3(8Z,11Z,14Z)) (SMP14753); Phosphatidylcholine Biosynthesis PC(20:4(8Z,11Z,14Z,17Z)/20:4(5Z,8Z,11Z,14Z)) (SMP14754); Phosphatidylcholine Biosynthesis PC(20:4(8Z,11Z,14Z,17Z)/20:4(8Z,11Z,14Z,17Z)) (SMP14755); Phosphatidylcholine Biosynthesis PC(20:4(8Z,11Z,14Z,17Z)/20:5(5Z,8Z,11Z,14Z,17Z)) (SMP14756); Phosphatidylcholine Biosynthesis PC(20:4(8Z,11Z,14Z,17Z)/22:0) (SMP14757)